Arginine and proline metabolism in Lactobacillus rhamnosus R0011
Subsystem of AGORA2 Lactobacillus rhamnosus R0011, a genome-scale metabolic model of Lactobacillus rhamnosus R0011, version 2.01. It holds 17 reactions and 23 genes.
Reactions are grouped by the subsystem they have in other AGORA2 strains.

1. 5-deoxyadenosine nuclosidase
   5-Deoxyadenosine + Water -> 5-deoxyribose + Adenine  (cytoplasm)

2. Adenosylmethionine Decarboxylase, EC 4.1.1.50
   S-Adenosyl-L-methionine + proton -> S-Adenosylmethioninamine + Carbon dioxide  (cytoplasm)
   Rhea 15984; KEGG R00178; MetaNetX MNXR95455

3. amidase, EC 3.5.1.4
   4-Guanidinobutanamide + Water -> 4-Guanidinobutanoate + Ammonium  (cytoplasm)
   Genes: R0011_RS07145
   MetaNetX MNXR81677

4. L-Arginine:glycine amidinotransferase
   4-Aminobutanoate + L-arginine <-> 4-Guanidinobutanoate + Ornithine  (cytoplasm)
   Genes: R0011_RS07945 or WP_005712207.1

5. ornithine transacetylase, EC 2.3.1.35
   N(2)-acetyl-L-ornithine + L-glutamate <-> N-acetyl-L-glutamate(2-) + Ornithine  (cytoplasm)
   Genes: 880592.5.303_17.peg or 880592.5.932_17.peg
   MetaNetX MNXR32051

6. amidase, EC 3.5.1.4
   Water + 2-Phenylacetamide -> Ammonium + phenylacetate  (cytoplasm)
   Genes: R0011_RS07145
   MetaNetX MNXR81678

7. amidase, EC 3.5.1.4
   Acetamide + Water -> Acetate + Ammonium  (cytoplasm)
   Genes: R0011_RS07145
   MetaNetX MNXR81680

8. amidase, EC 3.5.1.4
   Acrylamide + Water -> acrylate + Ammonium  (cytoplasm)
   Genes: R0011_RS07145
   MetaNetX MNXR81681

9. L-Erythro-4-Hydroxyglutamate:2-Oxoglutarate Aminotransferase, EC 2.6.1.1
   2-Oxoglutarate + erythro-4-hydroxy-L-glutamate(1-) -> 4-hydroxy-2-oxoglutarate(2-) + L-glutamate  (cytoplasm)
   Genes: R0011_RS10635 or WP_005710414.1 or WP_005713123.1 or WP_005714150.1 or R0011_RS05565
   MetaNetX MNXR33771

10. 2-dehydro-3-deoxy-phosphogluconate aldolase, EC 4.1.2.14
   4-hydroxy-2-oxoglutarate(2-) <-> glyoxylate + Pyruvate  (cytoplasm)
   Genes: ((R0011_RS05010 or R0011_RS08070 or R0011_RS07990 or R0011_RS08075 or R0011_RS06865 or R0011_RS06825) and (R0011_RS08075 or R0011_RS06865 or R0011_RS06825 or R0011_RS05010 or R0011_RS08070)) or R0011_RS06825 or R0011_RS06865 or R0011_RS07990 or R0011_RS08075 or R0011_RS08070 or R0011_RS05010
   MetaNetX MNXR1487

11. glutamate 5-kinase, EC 2.7.2.11
   ATP + L-glutamate -> ADP + L-Glutamate 5-phosphate  (cytoplasm)
   Genes: 880592.5.2222.peg
   MetaNetX MNXR32778

12. Glutamate-5-semialdehyde dehydrogenase, reversible, EC 1.2.1.41
   L-Glutamate 5-phosphate + proton + Nicotinamide adenine dinucleotide phosphate - reduced <-> L-Glutamate 5-semialdehyde + Nicotinamide adenine dinucleotide phosphate + hydrogenphosphate  (cytoplasm)
   Genes: 880592.5.2221.peg
   MetaNetX MNXR2454

13. gamma-glutamyl-gamma aminobutyric acid dehydrogenase, EC 1.2.1.-
   gamma-glutamyl-gamma-butyraldehyde + Water + Nicotinamide adenine dinucleotide phosphate <-> gamma-glutamyl-gamma aminobutyric acid + 2 proton + Nicotinamide adenine dinucleotide phosphate - reduced  (cytoplasm)
   Genes: WP_005710900.1 or R0011_RS06610
   MetaNetX MNXR2598

14. Gamma-glutamyl-gamma aminobutyric acid dehydrogenase, NAD, EC 1.2.1.-
   gamma-glutamyl-gamma-butyraldehyde + Water + Nicotinamide adenine dinucleotide <-> gamma-glutamyl-gamma aminobutyric acid + 2 proton + Nicotinamide adenine dinucleotide - reduced  (cytoplasm)
   Genes: R0011_RS06610 or WP_005710900.1
   MetaNetX MNXR85589

15. methylthioadenosine nucleosidase, EC 3.2.2.16
   5-Methylthioadenosine + Water -> 5-Methylthio-D-ribose + Adenine  (cytoplasm)
   Genes: R0011_RS11530 and R0011_RS11530
   MetaNetX MNXR3638

16. L-ProlineNADP+ 5-oxidoreductase, EC 1.5.1.2
   Nicotinamide adenine dinucleotide phosphate + L-proline <-> 1-Pyrroline-5-carboxylate + 2 proton + Nicotinamide adenine dinucleotide phosphate - reduced  (cytoplasm)
   Genes: R0011_RS09055 or WP_005714057.1
   MetaNetX MNXR7299

17. L-ProlineNAD+ 5-Oxidoreductase, EC 1.5.1.2, 1.5.99.8
   Nicotinamide adenine dinucleotide + L-proline -> 1-Pyrroline-5-carboxylate + 2 proton + Nicotinamide adenine dinucleotide - reduced  (cytoplasm)
   Genes: R0011_RS09055 or WP_005714057.1
   Rhea 14108; KEGG R01248; MetaNetX MNXR102303